Pentose phosphate pathway - Chryseobacterium sp. PCH239
KEGG pathway chrh00030
Organism: Chryseobacterium sp. PCH239 (Prokaryotes > Bacteria > Bacteroidota > Chryseobacterium)
The steps and any description are KEGG's general ones. This genome's genes are matched to them by orthology.
Class: Metabolism > Carbohydrate metabolism

Pentose phosphate pathway (Pentose phosphate cycle) (module M00004, complete in this genome)
Step 1: beta-D-Glucose 6-phosphate => D-Glucono-1,5-lactone 6-phosphate. beta-D-Glucose 6-phosphate + NADP+ <=> D-Glucono-1,5-lactone 6-phosphate + NADPH + H+ (R02736, EC 1.1.1.363, 1.1.1.49). Catalysed by glucose-6-phosphate 1-dehydrogenase: zwf (KBP46_01110). Alternatively: beta-D-Glucose 6-phosphate + NAD+ <=> D-Glucono-1,5-lactone 6-phosphate + NADH + H+ (R10907, EC 1.1.1.363). Catalysed by glucose-6-phosphate 1-dehydrogenase: zwf.
Step 2: D-Glucono-1,5-lactone 6-phosphate => 6-Phospho-D-gluconate. D-Glucono-1,5-lactone 6-phosphate + H2O <=> 6-Phospho-D-gluconate (R02035, EC 3.1.1.31). Catalysed by 6-phosphogluconolactonase: pgl (KBP46_01115).
Step 3: 6-Phospho-D-gluconate => D-Ribulose 5-phosphate. 6-Phospho-D-gluconate + NADP+ <=> D-Ribulose 5-phosphate + CO2 + NADPH + H+ (R01528, EC 1.1.1.44). Catalysed by 6-phosphogluconate dehydrogenase: gndA (KBP46_01105). Alternatively: 6-Phospho-D-gluconate + NAD+ <=> D-Ribulose 5-phosphate + CO2 + NADH + H+ (R10221, EC 1.1.1.343). Catalysed by 6-phosphogluconate dehydrogenase: gndA.
Step 4: D-Ribulose 5-phosphate <=> D-Xylulose 5-phosphate (R01529, EC 5.1.3.1). Catalysed by ribulose-phosphate 3-epimerase: KBP46_05345.
Step 5: From the product of step 3: D-Ribulose 5-phosphate <=> D-Ribose 5-phosphate. D-Ribose 5-phosphate <=> D-Ribulose 5-phosphate (R01056, EC 5.3.1.6). Catalysed by ribose 5-phosphate isomerase B: rpiB (KBP46_15105).
Step 6: D-Ribose 5-phosphate + D-Xylulose 5-phosphate <=> Sedoheptulose 7-phosphate + D-Glyceraldehyde 3-phosphate. Sedoheptulose 7-phosphate + D-Glyceraldehyde 3-phosphate <=> D-Ribose 5-phosphate + D-Xylulose 5-phosphate (R01641, EC 2.2.1.1). Catalysed by transketolase: KBP46_09730, KBP46_09735.
Step 7: Sedoheptulose 7-phosphate + D-Glyceraldehyde 3-phosphate <=> D-Erythrose 4-phosphate + D-Fructose 6-phosphate (R08575, EC 2.2.1.2). Catalysed by transaldolase: fsa (KBP46_01560).
Step 8: D-Erythrose 4-phosphate + D-Xylulose 5-phosphate <=> D-Fructose 6-phosphate + D-Glyceraldehyde 3-phosphate. D-Fructose 6-phosphate + D-Glyceraldehyde 3-phosphate <=> D-Erythrose 4-phosphate + D-Xylulose 5-phosphate (R01067, EC 2.2.1.1). Catalysed by transketolase: KBP46_09730, KBP46_09735.
Step 9: D-Fructose 6-phosphate <=> alpha-D-Glucose 6-phosphate. alpha-D-Glucose 6-phosphate <=> D-Fructose 6-phosphate (R13199, EC 5.3.1.9). Catalysed by glucose-6-phosphate isomerase: pgi (KBP46_16395).
Step 10: alpha-D-Glucose 6-phosphate <=> beta-D-Glucose 6-phosphate (R02739, EC 5.3.1.9). Catalysed by glucose-6-phosphate isomerase: pgi.

Formaldehyde assimilation, ribulose monophosphate pathway (module M00345, partly present)
Step 1: D-Ribulose 5-phosphate + Formaldehyde <=> D-arabino-Hex-3-ulose 6-phosphate. Reaction R05338. No gene is listed for this step.
Step 2: D-arabino-Hex-3-ulose 6-phosphate <=> D-Fructose 6-phosphate. Reaction R05339. No gene is listed for this step.
Step 3: D-Fructose 6-phosphate => D-Fructose 1,6-bisphosphate. ATP + D-Fructose 6-phosphate <=> ADP + D-Fructose 1,6-bisphosphate (R00756, EC 2.7.1.11). Catalysed by 6-phosphofructokinase 1: pfkA (KBP46_18680).
Step 4: D-Fructose 1,6-bisphosphate <=> D-Glyceraldehyde 3-phosphate. D-Fructose 1,6-bisphosphate <=> Glycerone phosphate + D-Glyceraldehyde 3-phosphate (R01068, EC 4.1.2.13). Catalysed by fructose-bisphosphate aldolase, class II: fbaA (KBP46_14785).

Further reactions
- 2-Dehydro-3-deoxy-6-phospho-D-gluconate <=> D-Glyceraldehyde 3-phosphate + Pyruvate (R05605, EC 4.1.2.14). Catalysed by 2-dehydro-3-deoxyphosphogluconate aldolase / (4S)-4-hydroxy-2-oxoglutarate aldolase: KBP46_03985.
- D-Ribose 5-phosphate <=> 5-Phospho-alpha-D-ribose 1-diphosphate. ATP + D-Ribose 5-phosphate <=> AMP + 5-Phospho-alpha-D-ribose 1-diphosphate (R01049, EC 2.7.6.1). Catalysed by ribose-phosphate pyrophosphokinase: KBP46_14100.
- 2-Dehydro-3-deoxy-D-gluconate => 2-Dehydro-3-deoxy-6-phospho-D-gluconate. ATP + 2-Dehydro-3-deoxy-D-gluconate <=> ADP + 2-Dehydro-3-deoxy-6-phospho-D-gluconate (R01541, EC 2.7.1.45). Catalysed by 2-dehydro-3-deoxygluconokinase: KBP46_03990.
- D-Glyceraldehyde 3-phosphate => 3-Phospho-D-glycerate. D-Glyceraldehyde 3-phosphate + NADP+ + H2O <=> 3-Phospho-D-glycerate + NADPH + H+ (R01058, EC 1.2.1.9). Catalysed by glyceraldehyde-3-phosphate dehydrogenase (NADP+): KBP46_00515.
- D-Fructose 1,6-bisphosphate => D-Fructose 6-phosphate. D-Fructose 1,6-bisphosphate + H2O <=> D-Fructose 6-phosphate + Orthophosphate (R00762, EC 3.1.3.11). Catalysed by fructose-1,6-bisphosphatase I: fbp (KBP46_21115).
- alpha-D-Glucose 6-phosphate <=> beta-D-Fructose 6-phosphate (R02740, EC 5.3.1.9). Catalysed by glucose-6-phosphate isomerase: pgi.
- D-Glucono-1,5-lactone => D-Gluconic acid. D-Glucono-1,5-lactone + H2O <=> D-Gluconic acid (R01519, EC 3.1.1.17). Catalysed by gluconolactonase: KBP46_07435.
- D-Ribose <=> D-Ribose 5-phosphate. ATP + D-Ribose <=> ADP + D-Ribose 5-phosphate (R01051, EC 2.7.1.15). Catalysed by ribokinase: KBP46_19890.
- alpha-D-Ribose 1-phosphate <=> D-Ribose 5-phosphate (R01057, EC 5.4.2.2). Catalysed by phosphoglucomutase: KBP46_02350.
- beta-D-Glucose <=> D-Glucono-1,5-lactone. beta-D-Glucose + NAD+ <=> D-Glucono-1,5-lactone + NADH + H+ (R01520, EC 1.1.1.47). Catalysed by glucose 1-dehydrogenase: KBP46_10565.
- beta-D-Glucose <=> D-Glucono-1,5-lactone. beta-D-Glucose + NADP+ <=> D-Glucono-1,5-lactone + NADPH + H+ (R01521, EC 1.1.1.47). Catalysed by glucose 1-dehydrogenase: KBP46_10565.
- 2-Deoxy-D-ribose 5-phosphate <=> D-Glyceraldehyde 3-phosphate. 2-Deoxy-D-ribose 5-phosphate <=> D-Glyceraldehyde 3-phosphate + Acetaldehyde (R01066, EC 4.1.2.4). Catalysed by deoxyribose-phosphate aldolase: deoC (KBP46_18820).
- Deoxyribose <=> 2-Deoxy-D-ribose 5-phosphate. 2-Deoxy-D-ribose 5-phosphate + ADP <=> Deoxyribose + ATP (R02750, EC 2.7.1.15). Catalysed by ribokinase: KBP46_19890.

Modules complete in this genome
- Pentose phosphate pathway (Pentose phosphate cycle) (M00004)
- PRPP biosynthesis, ribose-5P => PRPP (M00005)
- Pentose phosphate pathway, oxidative phase, glucose-6P => ribulose-5P (M00006)
- Pentose phosphate pathway, non-oxidative phase, fructose-6P => ribose-5P (M00007)
